Lactobacillus fermentum L930BB (Tjmoutinho/Lactobacillus): Galactose metabolism
Organism: Limosilactobacillus fermentum L930BB
15 reactions and 10 genes.
The model file names no subsystems; reactions are grouped by the subsystem or pathway that their identifiers have in BiGG, VMH, KEGG or MetaCyc, so a group may be only a fragment of its pathway.

1. UDPglucose 4-epimerase, EC 5.1.3.2
   UDP-glucose <-> UDP-galactose  (cytosol)
   Genes: 1407052_._3_._peg_._963

2. UDP-D-galactopyranose furanomutase, EC 5.4.99.9
   UDP-galactose <-> UDP-D-galacto-1,4-furanose  (cytosol)
   Genes: 1407052_._3_._peg_._1624

3. UTP:alpha-D-galactose-1-phosphate uridylyltransferase, EC 2.7.7.10
   UTP + D-Galactose 1-phosphate <-> PPi + UDP-galactose  (cytosol)
   Genes: 1407052_._3_._peg_._1317

4. D-Galactose 6-phosphate ketol-isomerase, EC 5.3.1.26
   6-Phospho-D-galactose <-> D-Tagatose 6-phosphate  (cytosol)
   Genes: 1407052_._3_._peg_._303

5. UTP:D-Tagatose 6-phosphate 1-phosphotransferase, EC 2.7.1.11
   UTP + D-Tagatose 6-phosphate <-> UDP + H+ + D-Tagatose 1,6-biphosphate  (cytosol)
   Genes: 1407052_._3_._peg_._1487 or 1407052_._3_._peg_._283

6. CTP:D-Tagatose 6-phosphate 1-phosphotransferase, EC 2.7.1.11
   CTP + D-Tagatose 6-phosphate <-> H+ + CDP + D-Tagatose 1,6-biphosphate  (cytosol)
   Genes: 1407052_._3_._peg_._1487 or 1407052_._3_._peg_._283

7. ATP:D-tagatose-6-phosphate 1-phosphotransferase, EC 2.7.1.11, 2.7.1.144, 2.7.1.56
   ATP + D-Tagatose 6-phosphate <-> ADP + H+ + D-Tagatose 1,6-biphosphate  (cytosol)
   Genes: (1407052_._3_._peg_._1487 or 1407052_._3_._peg_._283) or 1407052_._3_._peg_._1318

8. ITP:D-Tagatose 6-phosphate 1-phosphotransferase, EC 2.7.1.11
   ITP + D-Tagatose 6-phosphate <-> H+ + IDP + D-Tagatose 1,6-biphosphate  (cytosol)
   Genes: 1407052_._3_._peg_._1487 or 1407052_._3_._peg_._283

9. a-galactosidase (stachyose), EC 3.2.1.22
   H2O + Stachyose -> Galactose + Melitose  (cytosol)
   Genes: 1407052_._3_._peg_._1315

10. melibiose galactohydrolase, EC 3.2.1.22
   H2O + Melibiose <-> D-Glucose + Galactose  (cytosol)
   Genes: 1407052_._3_._peg_._1315

11. ATP:D-galactose 1-phosphotransferase, EC 2.7.1.6
   ATP + Galactose <-> ADP + H+ + D-Galactose 1-phosphate  (cytosol)
   Genes: 1407052_._3_._peg_._1318

12. Raffinose galactohydrolase, EC 3.2.1.22
   H2O + Melitose -> Sucrose + Galactose  (cytosol)
   Genes: 1407052_._3_._peg_._1315

13. sucrose glucohydrolase, EC 3.2.1.10, 3.2.1.20, 3.2.1.48
   H2O + Sucrose -> D-Glucose + D-Fructose  (cytosol)
   Genes: 1407052_._3_._peg_._840

14. 2-dehydro-3-deoxy-D-galactonate-6-phosphate D-glyceraldehyde-3-phosphate-lyase (pyruvate-forming), EC 4.1.2.21, 4.1.2.55
   2-Dehydro-3-deoxy-D-galactonate 6-phosphate <-> Pyruvate + Glyceraldehyde3-phosphate  (cytosol)
   Genes: 1407052_._3_._peg_._1483

15. rxn03838, EC 3.2.1.22
   H2O + Manninotriose -> Galactose + Melibiose  (cytosol)
   Genes: 1407052_._3_._peg_._1315